noradrenaline and adrenaline degradation in an organism or community that the file does not name
Subsystem of filtered-Reactions.tbl (DriesClose/Validation-PaRMMoSaHN), a genome-scale metabolic model of an organism or community that the file does not name. It holds 40 reactions and 4 genes.

1. 2,5-dioxopentanoate:NADP+ 5-oxidoreductase, EC 1.2.1.3, 1.1.1.70
   H2O + NADP + 2,5-Dioxopentanoate ⇌ 2 H+ + 2-Oxoglutarate + NADPH  (cytosol)
   Genes: BCPNCO_18690 or BCPNCO_19415

2. Ethanol:NAD+ oxidoreductase, EC 1.1.1.1
   NAD + Ethanol ⇌ H+ + NADH + Acetaldehyde  (cytosol)
   Genes: BCPNCO_19285 or BCPNCO_19935

3. Acetaldehyde:NAD+ oxidoreductase, EC 1.2.1.3, 1.1.1.70
   H2O + NAD + Acetaldehyde → 2 H+ + NADH + Acetate  (cytosol)
   Genes: BCPNCO_18690 or BCPNCO_19415

4. 3-aminopropanal:NAD+ oxidoreductase, EC 1.2.1.3, 1.1.1.70
   2 H+ + NADH + beta-Alanine ⇌ H2O + NAD + 3-Aminopropanal  (cytosol)
   Genes: BCPNCO_18690 or BCPNCO_19415

5. Glycerol:NAD+ oxidoreductase, EC 1.1.1.1
   NAD + Glycerol ⇌ H+ + NADH + D-Glyceraldehyde  (cytosol)
   Genes: BCPNCO_19285 or BCPNCO_19935

6. D-Glyceraldehyde:NAD+ oxidoreductase, EC 1.2.1.3, 1.1.1.70
   H2O + NAD + D-Glyceraldehyde → 2 H+ + NADH + Glycerate  (cytosol)
   Genes: BCPNCO_18690 or BCPNCO_19415

7. 4-Aminobutyraldehyde:NAD+ oxidoreductase, EC 1.2.1.3, 1.1.1.70
   H2O + NADP + 4-Aminobutanal → 2 H+ + NADPH + GABA  (cytosol)
   Genes: BCPNCO_18690 or BCPNCO_19415

8. Retinol:NAD+ oxidoreductase, EC 1.1.1.1
   NAD + Retinol ⇌ H+ + NADH + Retinal  (cytosol)
   Genes: BCPNCO_19285 or BCPNCO_19935

9. Propane-1,3-diol:NAD+ 1-oxidoreductase, EC 1.1.1.1
   H+ + NADH + Propanal ⇌ NAD + Optal  (cytosol)
   Genes: BCPNCO_19285 or BCPNCO_19415 or BCPNCO_19935

10. 4-aminobutanal:NAD+ 1-oxidoreductase, EC 1.2.1.3, 1.1.1.70
   H2O + NAD + 4-Aminobutanal → 2 H+ + NADH + GABA  (cytosol)
   Genes: BCPNCO_18690 or BCPNCO_19415

11. Phenylethylalcohol:NAD+ oxidoreductase, EC 1.1.1.1
   NAD + 2-phenylethanol ⇌ H+ + NADH + alpha-Tolualdehyde  (cytosol)
   Genes: BCPNCO_19285 or BCPNCO_19935

12. Indole-3-acetaldehyde:NAD+ oxidoreductase, EC 1.2.1.3, 1.1.1.70
   H2O + NAD + Indoleacetaldehyde ⇌ 2 H+ + NADH + Indoleacetate  (cytosol)
   Genes: BCPNCO_18690 or BCPNCO_19415

13. 2-Propyn-1-al:NAD+ oxidoreductase, EC 1.2.1.3, 1.1.1.70
   H2O + NAD + 2-Propyn-1-al ⇌ 2 H+ + NADH + Propynoate  (cytosol)
   Genes: BCPNCO_18690 or BCPNCO_19415

14. D-Glucuronolactone:NAD+ oxidoreductase, EC 1.2.1.3, 1.1.1.70
   2 H2O + NAD + Glucurone → 3 H+ + NADH + D-Glucarate  (cytosol)
   Genes: BCPNCO_18690 or BCPNCO_19415

15. 4-Trimethylammoniobutanal:NAD+ 1-oxidoreductase, EC 1.2.1.3, 1.1.1.70
   H2O + NAD + 4-Trimethylammoniobutanal ⇌ 2 H+ + NADH + gamma-butyrobetaine  (cytosol)
   Genes: BCPNCO_18690 or BCPNCO_19415

16. 3,4-Dihydroxyphenylacetaldehyde:NAD+ oxidoreductase, EC 1.2.1.3, 1.1.1.70
   H2O + NAD + Protocatechuatealdehyde ⇌ 2 H+ + NADH + Homoprotocatechuate  (cytosol)
   Genes: BCPNCO_18690 or BCPNCO_19415

17. (S)-Methylmalonate semialdehyde:NAD+ oxidoreductase, EC 1.2.1.3, 1.1.1.70
   H2O + NAD + 3-Oxo-2-methylpropanoate ⇌ 2 H+ + NADH + Methylmalonate  (cytosol)
   Genes: BCPNCO_18690 or BCPNCO_19415

18. Imidazole acetaldehyde:NAD+ oxidoreductase, EC 1.2.1.3, 1.1.1.70
   H2O + NAD + Imidazole acetaldehyde ⇌ 2 H+ + NADH + 4-Imidazoleacetate  (cytosol)
   Genes: BCPNCO_18690 or BCPNCO_19415

19. 4-Hydroxyphenylethanol:NAD+ oxidoreductase, EC 1.1.1.1
   NAD + Tyrosol ⇌ H+ + NADH + 4-Hydroxyphenylacetaldehyde  (cytosol)
   Genes: BCPNCO_19285 or BCPNCO_19935

20. rxn03282, EC 1.1.1.1
   NAD + 5beta-Cholestane-3alpha,7alpha,26-triol ⇌ H+ + NADH + 3alpha,7alpha-Dihydroxy-5beta-cholestan-26-al  (cytosol)
   Genes: BCPNCO_19285 or BCPNCO_19935

21. 3alpha,7alpha-Dihydroxy-5beta-cholestan-26-al:NAD+ oxidoreductase, EC 1.2.1.3, 1.1.1.70
   H2O + NAD + 3alpha,7alpha-Dihydroxy-5beta-cholestan-26-al ⇌ 2 H+ + NADH + 3alpha,7alpha-Dihydroxy-5beta-cholestanate  (cytosol)
   Genes: BCPNCO_18690 or BCPNCO_19415

22. 3,4-Dihydroxyphenylethyleneglycol:NAD+ oxidoreductase, EC 1.1.1.1
   NAD + 3,4-Dihydroxyphenylethyleneglycol ⇌ H+ + NADH + 3,4-Dihydroxymandelaldehyde  (cytosol)
   Genes: BCPNCO_19285 or BCPNCO_19935

23. 3,4-Dihydroxymandelaldehyde:NAD+ oxidoreductase, EC 1.2.1.3, 1.1.1.70
   H2O + NAD + 3,4-Dihydroxymandelaldehyde ⇌ 2 H+ + NADH + Dihydroxymandelic acid  (cytosol)
   Genes: BCPNCO_18690 or BCPNCO_19415

24. 3-Methoxy-4-hydroxyphenylglycolaldehyde:NAD+ oxidoreductase, EC 1.2.1.3, 1.1.1.70
   H2O + NAD + 3-Methoxy-4-hydroxyphenylglycolaldehyde ⇌ 2 H+ + NADH + Vanillylmandelic acid  (cytosol)
   Genes: BCPNCO_18690 or BCPNCO_19415

25. 5-Hydroxyindoleacetaldehyde:NAD+ oxidoreductase, EC 1.2.1.3, 1.1.1.70
   H2O + NAD + 5-Hydroxyindoleacetaldehyde ⇌ 2 H+ + NADH + 5-Hydroxyindoleacetate  (cytosol)
   Genes: BCPNCO_18690 or BCPNCO_19415

26. N4-Acetylaminobutanal:NAD+ oxidoreductase, EC 1.2.1.3, 1.1.1.70
   H2O + NAD + N4-Acetylaminobutanal ⇌ 2 H+ + NADH + 4-Acetamidobutanoate  (cytosol)
   Genes: BCPNCO_18690 or BCPNCO_19415

27. Chloroacetaldehyde:NAD+ oxidoreductase, EC 1.2.1.3, 1.1.1.70
   H2O + NAD + 2-Chloroethanal ⇌ 2 H+ + NADH + Chloroacetic acid  (cytosol)
   Genes: BCPNCO_18690 or BCPNCO_19415

28. 3-Methylbutanol:NAD(P) oxidoreductase, EC 1.1.1.1
   NAD + Isoamyl alcohol ⇌ H+ + NADH + 3-Methylbutanal  (cytosol)
   Genes: BCPNCO_19285 or BCPNCO_19935

29. Aldehyde:NAD+ oxidoreductase, EC 1.2.1.3, 1.1.1.70
   H2O + NAD + Perillaldehyde ⇌ 2 H+ + NADH + Perillic acid  (cytosol)
   Genes: BCPNCO_18690 or BCPNCO_19415

30. 1-hydroxymethylnaphthalene:NAD+ oxidoreductase, EC 1.1.1.1
   NAD + 1-Naphthalenemethanol ⇌ H+ + NADH + 1-Naphthaldehyde  (cytosol)
   Genes: BCPNCO_19285 or BCPNCO_19935

31. (2-naphthyl)methanol:NAD+ oxidoreductase, EC 1.1.1.1
   NAD + (2-Naphthyl)methanol ⇌ H+ + NADH + 2-Naphthaldehyde  (cytosol)
   Genes: BCPNCO_19285 or BCPNCO_19935

32. Trichloroethanol:NAD+ oxidoreductase, EC 1.1.1.1
   H+ + NADH + Chloral hydrate → H2O + NAD + Trichloroethanol  (cytosol)
   Genes: BCPNCO_19285 or BCPNCO_19935

33. 1-octanal dehydrogenase (NAD+), EC 1.2.1.3, 1.1.1.70
   H2O + NAD + octanal ⇌ 2 H+ + NADH + octanoate  (cytosol)
   Genes: BCPNCO_18690 or BCPNCO_19415

34. fatty aldehyde dehydrogenase, EC 1.2.1.3, 1.1.1.70
   H2O + NAD + 1-Octanal ⇌ 2 H+ + NADH + octanoate  (cytosol)
   Genes: BCPNCO_18690 or BCPNCO_19415

35. alcophosphamide:NAD+ oxidoreductase, EC 1.1.1.1
   H+ + NADH + Aldophosphamide ⇌ NAD + Alcophosphamide  (cytosol)
   Genes: BCPNCO_19285 or BCPNCO_19935

36. 2-phenyl-1,3-propanediol monocarbamate:NAD+ oxidoreductase, EC 1.1.1.1
   NAD + 2-Phenyl-1,3-propanediol monocarbamate ⇌ H+ + NADH + 3-Carbamoyl-2-phenylpropionaldehyde  (cytosol)
   Genes: BCPNCO_19285 or BCPNCO_19935

37. 4-hydroxy-5-phenyltetrahydro-1,3-oxazin-2-one:NAD+ oxidoreductase, EC 1.1.1.1
   NAD + 4-Hydroxy-5-phenyltetrahydro-1,3-oxazin-2-one ⇌ H+ + NADH + 5-Phenyl-1,3-oxazinane-2,4-dione  (cytosol)
   Genes: BCPNCO_19285 or BCPNCO_19935

38. trans-3-Chloro-2-propene-1-ol:NAD+ oxidoreductase, EC 1.1.1.1
   NAD + trans-3-Chloro-2-propene-1-ol ⇌ H+ + NADH + 3-Chloroallyl aldehyde  (cytosol)
   Genes: BCPNCO_19285 or BCPNCO_19935

39. cis-3-Chloro-2-propene-1-ol:NAD+ oxidoreductase, EC 1.1.1.1
   NAD + cis-3-Chloro-2-propene-1-ol ⇌ H+ + NADH + cis-3-Chloroallyl aldehyde  (cytosol)
   Genes: BCPNCO_19285 or BCPNCO_19935

40. 3-Butyn-1-al:NAD+ oxidoreductase, EC 1.2.1.3, 1.1.1.70
   H2O + NAD + 3-Butyn-1-al ⇌ 2 H+ + NADH + 3-Butynoate  (cytosol)
   Genes: BCPNCO_18690 or BCPNCO_19415